One subsystem of ecModel (SysBioChalmers/EnzymeConstrained_humanModels), a genome-scale metabolic model of Homo sapiens: 146 reactions and 58 genes.

1. (arm)
   glucosylceramide pool + H2O => pmet_HMR_0787  (lysosome)
   Genes: GBA1 or SAPCD1

2. (No1)
   7.9365e-06 prot_P04062 [extracellular] + pmet_HMR_0787 [lysosome] => ceramide pool [lysosome] + glucose [lysosome]
   Genes: GBA1

3. (No2)
   pmet_HMR_0787 [lysosome] + 7.9365e-06 prot_Q5SSQ6 [extracellular] => ceramide pool [lysosome] + glucose [lysosome]
   Genes: SAPCD1

4. (No1)
   dehydroepiandrosterone sulfate [cytosol] + H2O [cytosol] + 4.2867e-05 prot_P08842 [extracellular] => dehydroepiandrosterone [cytosol] + H+ [cytosol] + sulfate [cytosol]
   Genes: STS

5. (arm)
   H2O + SM pool => pmet_HMR_0797  (lysosome)
   Genes: SMPD2 or SMPD4 or SMPD1

6. (No1)
   6.193e-07 prot_O60906 [extracellular] + pmet_HMR_0797 [lysosome] => ceramide pool [lysosome] + H+ [lysosome] + phosphocholine [lysosome]
   Genes: SMPD2

7. (No2)
   6.193e-07 prot_Q9NXE4 [extracellular] + pmet_HMR_0797 [lysosome] => ceramide pool [lysosome] + H+ [lysosome] + phosphocholine [lysosome]
   Genes: SMPD4

8. (No3)
   6.193e-07 prot_P17405 [extracellular] + pmet_HMR_0797 [lysosome] => ceramide pool [lysosome] + H+ [lysosome] + phosphocholine [lysosome]
   Genes: SMPD1

9. (arm)
   globoside + H2O => pmet_HMR_0808  (lysosome)
   Genes: HEXB or HEXD or HEXA

10. (No1)
   2.0032e-07 prot_P07686 [extracellular] + pmet_HMR_0808 [lysosome] => globotriaosylceramide [lysosome] + N-acetylgalactosamine [lysosome]
   Genes: HEXB

11. (arm)
   globotriaosylceramide + H2O => pmet_HMR_0804  (lysosome)
   Genes: HEXB or HEXD or HEXA

12. (No1)
   2.0032e-07 prot_P07686 [extracellular] + pmet_HMR_0804 [lysosome] => galactose [lysosome] + LacCer pool [lysosome]
   Genes: HEXB

13. (No2)
   2.0032e-07 prot_Q8WVB3 [extracellular] + pmet_HMR_0804 [lysosome] => galactose [lysosome] + LacCer pool [lysosome]
   Genes: HEXD

14. (No3)
   2.0032e-07 prot_P06865 [extracellular] + pmet_HMR_0804 [lysosome] => galactose [lysosome] + LacCer pool [lysosome]
   Genes: HEXA

15. (No2)
   2.0032e-07 prot_Q8WVB3 [extracellular] + pmet_HMR_0808 [lysosome] => globotriaosylceramide [lysosome] + N-acetylgalactosamine [lysosome]
   Genes: HEXD

16. (No3)
   2.0032e-07 prot_P06865 [extracellular] + pmet_HMR_0808 [lysosome] => globotriaosylceramide [lysosome] + N-acetylgalactosamine [lysosome]
   Genes: HEXA

17. (No1)
   GM1 [lysosome] + H2O [lysosome] + 1.6276e-06 prot_P16278 [extracellular] + 1.6276e-06 prot_Q6UWU2 [extracellular] + 1.6276e-06 prot_P09848 [extracellular] + 1.6276e-06 prot_Q6ZT21 [extracellular] => galactose [lysosome] + GM2 [lysosome]
   Genes: LCT and GLB1L and GLB1 and TMPPE

18. HMR 0835
   GM2 + GM2A => GM2A-GM2  (lysosome)
   Genes: GM2A

19. (arm)
   GM2A-GM2 + H2O => pmet_HMR_0836  (lysosome)
   Genes: HEXB or HEXD or HEXA

20. (No1)
   2.0032e-07 prot_P07686 [extracellular] + pmet_HMR_0836 [lysosome] => GM2A [lysosome] + GM3 [lysosome] + N-acetylgalactosamine [lysosome]
   Genes: HEXB

21. (arm)
   GM3 + H2O => pmet_HMR_0826  (lysosome)
   Genes: NEU3 or NEU1

22. (No1)
   1.2077e-05 prot_Q9UQ49 [extracellular] + pmet_HMR_0826 [lysosome] => LacCer pool [lysosome] + N-acetylneuraminate [lysosome]
   Genes: NEU3

23. (No2)
   1.2077e-05 prot_Q99519 [extracellular] + pmet_HMR_0826 [lysosome] => LacCer pool [lysosome] + N-acetylneuraminate [lysosome]
   Genes: NEU1

24. (No2)
   2.0032e-07 prot_Q8WVB3 [extracellular] + pmet_HMR_0836 [lysosome] => GM2A [lysosome] + GM3 [lysosome] + N-acetylgalactosamine [lysosome]
   Genes: HEXD

25. (No3)
   2.0032e-07 prot_P06865 [extracellular] + pmet_HMR_0836 [lysosome] => GM2A [lysosome] + GM3 [lysosome] + N-acetylgalactosamine [lysosome]
   Genes: HEXA

26. (No1)
   H2O [lysosome] + psychosine [lysosome] + 0.00018275 prot_P54803 [extracellular] => galactose [lysosome] + sphingosine [lysosome]
   Genes: GALC

27. (No1)
   ceramide pool [cytosol] + UDP-galactose [cytosol] + 0.015246 prot_Q16880 [extracellular] => D-galactosyl-N-acylsphingosine [cytosol] + H+ [cytosol] + UDP [cytosol]
   Genes: UGT8

28. (arm)
   D-galactosyl-N-acylsphingosine + UDP-galactose => pmet_HMR_0924  (cytosol)
   Genes: GLT8D1 or B4GALT7 or PIGV or PIGB or POMGNT1 or B4GALT1 or UGGT2 or GALNT7 or B4GALT2 or B4GALT6 or PIGZ or GLT8D2 or B4GALT4 or STT3A or UGGT1 or B4GALNT3 or PIGM or OGT or GBGT1 or B3GNT7 or B4GALT5 or B4GALT3 or B3GALNT2 or POGLUT1 or STT3B or MGAT5B or B3GNT2 or B3GALT1 or POFUT3 or QTGAL or B3GNT4 or B3GNT5 or B3GNT8 or B3GLCT or POFUT4 or B3GNT9

29. (No1)
   5.4616e-08 prot_Q68CQ7 [extracellular] + pmet_HMR_0924 [cytosol] => digalactosylceramide [cytosol] + H+ [cytosol] + UDP [cytosol]
   Genes: GLT8D1

30. (No2)
   5.4616e-08 prot_Q9UBV7 [extracellular] + pmet_HMR_0924 [cytosol] => digalactosylceramide [cytosol] + H+ [cytosol] + UDP [cytosol]
   Genes: B4GALT7

31. (No3)
   5.4616e-08 prot_Q9NUD9 [extracellular] + pmet_HMR_0924 [cytosol] => digalactosylceramide [cytosol] + H+ [cytosol] + UDP [cytosol]
   Genes: PIGV

32. (No4)
   5.4616e-08 prot_Q92521 [extracellular] + pmet_HMR_0924 [cytosol] => digalactosylceramide [cytosol] + H+ [cytosol] + UDP [cytosol]
   Genes: PIGB

33. (No5)
   5.4616e-08 prot_Q8WZA1 [extracellular] + pmet_HMR_0924 [cytosol] => digalactosylceramide [cytosol] + H+ [cytosol] + UDP [cytosol]
   Genes: POMGNT1

34. (No6)
   5.4616e-08 prot_P15291 [extracellular] + pmet_HMR_0924 [cytosol] => digalactosylceramide [cytosol] + H+ [cytosol] + UDP [cytosol]
   Genes: B4GALT1

35. (No7)
   5.4616e-08 prot_Q9NYU1 [extracellular] + pmet_HMR_0924 [cytosol] => digalactosylceramide [cytosol] + H+ [cytosol] + UDP [cytosol]
   Genes: UGGT2

36. (No8)
   5.4616e-08 prot_Q86SF2 [extracellular] + pmet_HMR_0924 [cytosol] => digalactosylceramide [cytosol] + H+ [cytosol] + UDP [cytosol]
   Genes: GALNT7

37. (No9)
   5.4616e-08 prot_O60909 [extracellular] + pmet_HMR_0924 [cytosol] => digalactosylceramide [cytosol] + H+ [cytosol] + UDP [cytosol]
   Genes: B4GALT2

38. (No10)
   5.4616e-08 prot_Q9UBX8 [extracellular] + pmet_HMR_0924 [cytosol] => digalactosylceramide [cytosol] + H+ [cytosol] + UDP [cytosol]
   Genes: B4GALT6

39. (No11)
   5.4616e-08 prot_Q86VD9 [extracellular] + pmet_HMR_0924 [cytosol] => digalactosylceramide [cytosol] + H+ [cytosol] + UDP [cytosol]
   Genes: PIGZ

40. (No12)
   5.4616e-08 prot_Q9H1C3 [extracellular] + pmet_HMR_0924 [cytosol] => digalactosylceramide [cytosol] + H+ [cytosol] + UDP [cytosol]
   Genes: GLT8D2

41. (No13)
   7.716e-05 prot_O60513 [extracellular] + pmet_HMR_0924 [cytosol] => digalactosylceramide [cytosol] + H+ [cytosol] + UDP [cytosol]
   Genes: B4GALT4

42. (No14)
   0.024172 prot_P46977 [extracellular] + pmet_HMR_0924 [cytosol] => digalactosylceramide [cytosol] + H+ [cytosol] + UDP [cytosol]
   Genes: STT3A

43. (No15)
   5.4616e-08 prot_Q9NYU2 [extracellular] + pmet_HMR_0924 [cytosol] => digalactosylceramide [cytosol] + H+ [cytosol] + UDP [cytosol]
   Genes: UGGT1

44. (No16)
   5.4616e-08 prot_Q6L9W6 [extracellular] + pmet_HMR_0924 [cytosol] => digalactosylceramide [cytosol] + H+ [cytosol] + UDP [cytosol]
   Genes: B4GALNT3

45. (No17)
   5.4616e-08 prot_Q9H3S5 [extracellular] + pmet_HMR_0924 [cytosol] => digalactosylceramide [cytosol] + H+ [cytosol] + UDP [cytosol]
   Genes: PIGM

46. (No18)
   0.00011201 prot_O15294 [extracellular] + pmet_HMR_0924 [cytosol] => digalactosylceramide [cytosol] + H+ [cytosol] + UDP [cytosol]
   Genes: OGT

47. (No19)
   5.4616e-08 prot_Q8N5D6 [extracellular] + pmet_HMR_0924 [cytosol] => digalactosylceramide [cytosol] + H+ [cytosol] + UDP [cytosol]
   Genes: GBGT1

48. (No20)
   5.4616e-08 prot_Q8NFL0 [extracellular] + pmet_HMR_0924 [cytosol] => digalactosylceramide [cytosol] + H+ [cytosol] + UDP [cytosol]
   Genes: B3GNT7

49. (No21)
   5.4616e-08 prot_O43286 [extracellular] + pmet_HMR_0924 [cytosol] => digalactosylceramide [cytosol] + H+ [cytosol] + UDP [cytosol]
   Genes: B4GALT5

50. (No22)
   5.4616e-08 prot_O60512 [extracellular] + pmet_HMR_0924 [cytosol] => digalactosylceramide [cytosol] + H+ [cytosol] + UDP [cytosol]
   Genes: B4GALT3

51. (No23)
   5.4616e-08 prot_Q8NCR0 [extracellular] + pmet_HMR_0924 [cytosol] => digalactosylceramide [cytosol] + H+ [cytosol] + UDP [cytosol]
   Genes: B3GALNT2

52. (No24)
   0.0076523 prot_Q8NBL1 [extracellular] + pmet_HMR_0924 [cytosol] => digalactosylceramide [cytosol] + H+ [cytosol] + UDP [cytosol]
   Genes: POGLUT1

53. (No25)
   0.024172 prot_Q8TCJ2 [extracellular] + pmet_HMR_0924 [cytosol] => digalactosylceramide [cytosol] + H+ [cytosol] + UDP [cytosol]
   Genes: STT3B

54. (No26)
   1.3774e-06 prot_Q3V5L5 [extracellular] + pmet_HMR_0924 [cytosol] => digalactosylceramide [cytosol] + H+ [cytosol] + UDP [cytosol]
   Genes: MGAT5B

55. (No27)
   0.0015694 prot_Q9NY97 [extracellular] + pmet_HMR_0924 [cytosol] => digalactosylceramide [cytosol] + H+ [cytosol] + UDP [cytosol]
   Genes: B3GNT2

56. (No28)
   5.4616e-08 prot_Q9Y5Z6 [extracellular] + pmet_HMR_0924 [cytosol] => digalactosylceramide [cytosol] + H+ [cytosol] + UDP [cytosol]
   Genes: B3GALT1

57. (No29)
   5.4616e-08 prot_Q6P4F1 [extracellular] + pmet_HMR_0924 [cytosol] => digalactosylceramide [cytosol] + H+ [cytosol] + UDP [cytosol]
   Genes: POFUT3

58. (No30)
   5.4616e-08 prot_Q67FW5 [extracellular] + pmet_HMR_0924 [cytosol] => digalactosylceramide [cytosol] + H+ [cytosol] + UDP [cytosol]
   Genes: QTGAL

59. (No31)
   0.0015694 prot_Q9C0J1 [extracellular] + pmet_HMR_0924 [cytosol] => digalactosylceramide [cytosol] + H+ [cytosol] + UDP [cytosol]
   Genes: B3GNT4

60. (No32)
   5.4616e-08 prot_Q9BYG0 [extracellular] + pmet_HMR_0924 [cytosol] => digalactosylceramide [cytosol] + H+ [cytosol] + UDP [cytosol]
   Genes: B3GNT5

61. (No33)
   5.4616e-08 prot_Q7Z7M8 [extracellular] + pmet_HMR_0924 [cytosol] => digalactosylceramide [cytosol] + H+ [cytosol] + UDP [cytosol]
   Genes: B3GNT8

62. (No34)
   5.4616e-08 prot_Q6Y288 [extracellular] + pmet_HMR_0924 [cytosol] => digalactosylceramide [cytosol] + H+ [cytosol] + UDP [cytosol]
   Genes: B3GLCT

63. (No35)
   5.4616e-08 prot_Q495W5 [extracellular] + pmet_HMR_0924 [cytosol] => digalactosylceramide [cytosol] + H+ [cytosol] + UDP [cytosol]
   Genes: POFUT4

64. (No36)
   5.4616e-08 prot_Q6UX72 [extracellular] + pmet_HMR_0924 [cytosol] => digalactosylceramide [cytosol] + H+ [cytosol] + UDP [cytosol]
   Genes: B3GNT9

65. (No1)
   ceramide pool [Golgi apparatus] + UDP-galactose [Golgi apparatus] + 0.015246 prot_Q16880 [extracellular] => D-galactosyl-N-acylsphingosine [Golgi apparatus] + H+ [Golgi apparatus] + UDP [Golgi apparatus]
   Genes: UGT8

66. (arm)
   D-galactosyl-N-acylsphingosine + UDP-galactose => pmet_HMR_0925  (Golgi apparatus)
   Genes: GLT8D1 or B4GALT7 or PIGV or PIGB or POMGNT1 or B4GALT1 or UGGT2 or GALNT7 or B4GALT2 or B4GALT6 or PIGZ or GLT8D2 or B4GALT4 or STT3A or UGGT1 or B4GALNT3 or PIGM or OGT or GBGT1 or B3GNT7 or B4GALT5 or B4GALT3 or B3GALNT2 or POGLUT1 or STT3B or MGAT5B or B3GNT2 or B3GALT1 or POFUT3 or QTGAL or B3GNT4 or B3GNT5 or B3GNT8 or B3GLCT or POFUT4 or B3GNT9

67. (No1)
   5.4616e-08 prot_Q68CQ7 [extracellular] + pmet_HMR_0925 [Golgi apparatus] => digalactosylceramide [Golgi apparatus] + H+ [Golgi apparatus] + UDP [Golgi apparatus]
   Genes: GLT8D1

68. (No2)
   5.4616e-08 prot_Q9UBV7 [extracellular] + pmet_HMR_0925 [Golgi apparatus] => digalactosylceramide [Golgi apparatus] + H+ [Golgi apparatus] + UDP [Golgi apparatus]
   Genes: B4GALT7

69. (No3)
   5.4616e-08 prot_Q9NUD9 [extracellular] + pmet_HMR_0925 [Golgi apparatus] => digalactosylceramide [Golgi apparatus] + H+ [Golgi apparatus] + UDP [Golgi apparatus]
   Genes: PIGV

70. (No4)
   5.4616e-08 prot_Q92521 [extracellular] + pmet_HMR_0925 [Golgi apparatus] => digalactosylceramide [Golgi apparatus] + H+ [Golgi apparatus] + UDP [Golgi apparatus]
   Genes: PIGB

71. (No5)
   5.4616e-08 prot_Q8WZA1 [extracellular] + pmet_HMR_0925 [Golgi apparatus] => digalactosylceramide [Golgi apparatus] + H+ [Golgi apparatus] + UDP [Golgi apparatus]
   Genes: POMGNT1

72. (No6)
   5.4616e-08 prot_P15291 [extracellular] + pmet_HMR_0925 [Golgi apparatus] => digalactosylceramide [Golgi apparatus] + H+ [Golgi apparatus] + UDP [Golgi apparatus]
   Genes: B4GALT1

73. (No7)
   5.4616e-08 prot_Q9NYU1 [extracellular] + pmet_HMR_0925 [Golgi apparatus] => digalactosylceramide [Golgi apparatus] + H+ [Golgi apparatus] + UDP [Golgi apparatus]
   Genes: UGGT2

74. (No8)
   5.4616e-08 prot_Q86SF2 [extracellular] + pmet_HMR_0925 [Golgi apparatus] => digalactosylceramide [Golgi apparatus] + H+ [Golgi apparatus] + UDP [Golgi apparatus]
   Genes: GALNT7

75. (No9)
   5.4616e-08 prot_O60909 [extracellular] + pmet_HMR_0925 [Golgi apparatus] => digalactosylceramide [Golgi apparatus] + H+ [Golgi apparatus] + UDP [Golgi apparatus]
   Genes: B4GALT2

76. (No10)
   5.4616e-08 prot_Q9UBX8 [extracellular] + pmet_HMR_0925 [Golgi apparatus] => digalactosylceramide [Golgi apparatus] + H+ [Golgi apparatus] + UDP [Golgi apparatus]
   Genes: B4GALT6

77. (No11)
   5.4616e-08 prot_Q86VD9 [extracellular] + pmet_HMR_0925 [Golgi apparatus] => digalactosylceramide [Golgi apparatus] + H+ [Golgi apparatus] + UDP [Golgi apparatus]
   Genes: PIGZ

78. (No12)
   5.4616e-08 prot_Q9H1C3 [extracellular] + pmet_HMR_0925 [Golgi apparatus] => digalactosylceramide [Golgi apparatus] + H+ [Golgi apparatus] + UDP [Golgi apparatus]
   Genes: GLT8D2

79. (No13)
   7.716e-05 prot_O60513 [extracellular] + pmet_HMR_0925 [Golgi apparatus] => digalactosylceramide [Golgi apparatus] + H+ [Golgi apparatus] + UDP [Golgi apparatus]
   Genes: B4GALT4

80. (No14)
   0.024172 prot_P46977 [extracellular] + pmet_HMR_0925 [Golgi apparatus] => digalactosylceramide [Golgi apparatus] + H+ [Golgi apparatus] + UDP [Golgi apparatus]
   Genes: STT3A

81. (No15)
   5.4616e-08 prot_Q9NYU2 [extracellular] + pmet_HMR_0925 [Golgi apparatus] => digalactosylceramide [Golgi apparatus] + H+ [Golgi apparatus] + UDP [Golgi apparatus]
   Genes: UGGT1

82. (No16)
   5.4616e-08 prot_Q6L9W6 [extracellular] + pmet_HMR_0925 [Golgi apparatus] => digalactosylceramide [Golgi apparatus] + H+ [Golgi apparatus] + UDP [Golgi apparatus]
   Genes: B4GALNT3

83. (No17)
   5.4616e-08 prot_Q9H3S5 [extracellular] + pmet_HMR_0925 [Golgi apparatus] => digalactosylceramide [Golgi apparatus] + H+ [Golgi apparatus] + UDP [Golgi apparatus]
   Genes: PIGM

84. (No18)
   0.00011201 prot_O15294 [extracellular] + pmet_HMR_0925 [Golgi apparatus] => digalactosylceramide [Golgi apparatus] + H+ [Golgi apparatus] + UDP [Golgi apparatus]
   Genes: OGT

85. (No19)
   5.4616e-08 prot_Q8N5D6 [extracellular] + pmet_HMR_0925 [Golgi apparatus] => digalactosylceramide [Golgi apparatus] + H+ [Golgi apparatus] + UDP [Golgi apparatus]
   Genes: GBGT1

86. (No20)
   5.4616e-08 prot_Q8NFL0 [extracellular] + pmet_HMR_0925 [Golgi apparatus] => digalactosylceramide [Golgi apparatus] + H+ [Golgi apparatus] + UDP [Golgi apparatus]
   Genes: B3GNT7

87. (No21)
   5.4616e-08 prot_O43286 [extracellular] + pmet_HMR_0925 [Golgi apparatus] => digalactosylceramide [Golgi apparatus] + H+ [Golgi apparatus] + UDP [Golgi apparatus]
   Genes: B4GALT5

88. (No22)
   5.4616e-08 prot_O60512 [extracellular] + pmet_HMR_0925 [Golgi apparatus] => digalactosylceramide [Golgi apparatus] + H+ [Golgi apparatus] + UDP [Golgi apparatus]
   Genes: B4GALT3

89. (No23)
   5.4616e-08 prot_Q8NCR0 [extracellular] + pmet_HMR_0925 [Golgi apparatus] => digalactosylceramide [Golgi apparatus] + H+ [Golgi apparatus] + UDP [Golgi apparatus]
   Genes: B3GALNT2

90. (No24)
   0.0076523 prot_Q8NBL1 [extracellular] + pmet_HMR_0925 [Golgi apparatus] => digalactosylceramide [Golgi apparatus] + H+ [Golgi apparatus] + UDP [Golgi apparatus]
   Genes: POGLUT1

91. (No25)
   0.024172 prot_Q8TCJ2 [extracellular] + pmet_HMR_0925 [Golgi apparatus] => digalactosylceramide [Golgi apparatus] + H+ [Golgi apparatus] + UDP [Golgi apparatus]
   Genes: STT3B

92. (No26)
   1.3774e-06 prot_Q3V5L5 [extracellular] + pmet_HMR_0925 [Golgi apparatus] => digalactosylceramide [Golgi apparatus] + H+ [Golgi apparatus] + UDP [Golgi apparatus]
   Genes: MGAT5B

93. (No27)
   0.0015694 prot_Q9NY97 [extracellular] + pmet_HMR_0925 [Golgi apparatus] => digalactosylceramide [Golgi apparatus] + H+ [Golgi apparatus] + UDP [Golgi apparatus]
   Genes: B3GNT2

94. (No28)
   5.4616e-08 prot_Q9Y5Z6 [extracellular] + pmet_HMR_0925 [Golgi apparatus] => digalactosylceramide [Golgi apparatus] + H+ [Golgi apparatus] + UDP [Golgi apparatus]
   Genes: B3GALT1

95. (No29)
   5.4616e-08 prot_Q6P4F1 [extracellular] + pmet_HMR_0925 [Golgi apparatus] => digalactosylceramide [Golgi apparatus] + H+ [Golgi apparatus] + UDP [Golgi apparatus]
   Genes: POFUT3

96. (No30)
   5.4616e-08 prot_Q67FW5 [extracellular] + pmet_HMR_0925 [Golgi apparatus] => digalactosylceramide [Golgi apparatus] + H+ [Golgi apparatus] + UDP [Golgi apparatus]
   Genes: QTGAL

97. (No31)
   0.0015694 prot_Q9C0J1 [extracellular] + pmet_HMR_0925 [Golgi apparatus] => digalactosylceramide [Golgi apparatus] + H+ [Golgi apparatus] + UDP [Golgi apparatus]
   Genes: B3GNT4

98. (No32)
   5.4616e-08 prot_Q9BYG0 [extracellular] + pmet_HMR_0925 [Golgi apparatus] => digalactosylceramide [Golgi apparatus] + H+ [Golgi apparatus] + UDP [Golgi apparatus]
   Genes: B3GNT5

99. (No33)
   5.4616e-08 prot_Q7Z7M8 [extracellular] + pmet_HMR_0925 [Golgi apparatus] => digalactosylceramide [Golgi apparatus] + H+ [Golgi apparatus] + UDP [Golgi apparatus]
   Genes: B3GNT8

100. (No34)
   5.4616e-08 prot_Q6Y288 [extracellular] + pmet_HMR_0925 [Golgi apparatus] => digalactosylceramide [Golgi apparatus] + H+ [Golgi apparatus] + UDP [Golgi apparatus]
   Genes: B3GLCT

101. (No35)
   5.4616e-08 prot_Q495W5 [extracellular] + pmet_HMR_0925 [Golgi apparatus] => digalactosylceramide [Golgi apparatus] + H+ [Golgi apparatus] + UDP [Golgi apparatus]
   Genes: POFUT4

102. (No36)
   5.4616e-08 prot_Q6UX72 [extracellular] + pmet_HMR_0925 [Golgi apparatus] => digalactosylceramide [Golgi apparatus] + H+ [Golgi apparatus] + UDP [Golgi apparatus]
   Genes: B3GNT9

103. (No1)
   ceramide pool [endoplasmic reticulum] + UDP-galactose [endoplasmic reticulum] + 0.015246 prot_Q16880 [extracellular] => D-galactosyl-N-acylsphingosine [endoplasmic reticulum] + H+ [endoplasmic reticulum] + UDP [endoplasmic reticulum]
   Genes: UGT8

104. (arm)
   glucosylceramide pool + UDP-galactose => pmet_HMR_0926  (cytosol)
   Genes: GLT8D1 or B4GALT7 or PIGV or PIGB or POMGNT1 or B4GALT1 or UGGT2 or GALNT7 or B4GALT2 or B4GALT6 or PIGZ or GLT8D2 or B4GALT4 or STT3A or UGGT1 or B4GALNT3 or PIGM or OGT or GBGT1 or B3GNT7 or B4GALT5 or B4GALT3 or B3GALNT2 or POGLUT1 or STT3B or MGAT5B or B3GNT2 or B3GALT1 or POFUT3 or QTGAL or B3GNT4 or B3GNT5 or B3GNT8 or B3GLCT or POFUT4 or B3GNT9

105. (No1)
   5.4616e-08 prot_Q68CQ7 [extracellular] + pmet_HMR_0926 [cytosol] => H+ [cytosol] + LacCer pool [cytosol] + UDP [cytosol]
   Genes: GLT8D1

106. (No2)
   5.4616e-08 prot_Q9UBV7 [extracellular] + pmet_HMR_0926 [cytosol] => H+ [cytosol] + LacCer pool [cytosol] + UDP [cytosol]
   Genes: B4GALT7

107. (No3)
   5.4616e-08 prot_Q9NUD9 [extracellular] + pmet_HMR_0926 [cytosol] => H+ [cytosol] + LacCer pool [cytosol] + UDP [cytosol]
   Genes: PIGV

108. (No4)
   5.4616e-08 prot_Q92521 [extracellular] + pmet_HMR_0926 [cytosol] => H+ [cytosol] + LacCer pool [cytosol] + UDP [cytosol]
   Genes: PIGB

109. (No5)
   5.4616e-08 prot_Q8WZA1 [extracellular] + pmet_HMR_0926 [cytosol] => H+ [cytosol] + LacCer pool [cytosol] + UDP [cytosol]
   Genes: POMGNT1

110. (No6)
   5.4616e-08 prot_P15291 [extracellular] + pmet_HMR_0926 [cytosol] => H+ [cytosol] + LacCer pool [cytosol] + UDP [cytosol]
   Genes: B4GALT1

111. (No7)
   5.4616e-08 prot_Q9NYU1 [extracellular] + pmet_HMR_0926 [cytosol] => H+ [cytosol] + LacCer pool [cytosol] + UDP [cytosol]
   Genes: UGGT2

112. (No8)
   5.4616e-08 prot_Q86SF2 [extracellular] + pmet_HMR_0926 [cytosol] => H+ [cytosol] + LacCer pool [cytosol] + UDP [cytosol]
   Genes: GALNT7

113. (No9)
   5.4616e-08 prot_O60909 [extracellular] + pmet_HMR_0926 [cytosol] => H+ [cytosol] + LacCer pool [cytosol] + UDP [cytosol]
   Genes: B4GALT2

114. (No10)
   5.4616e-08 prot_Q9UBX8 [extracellular] + pmet_HMR_0926 [cytosol] => H+ [cytosol] + LacCer pool [cytosol] + UDP [cytosol]
   Genes: B4GALT6

115. (No11)
   5.4616e-08 prot_Q86VD9 [extracellular] + pmet_HMR_0926 [cytosol] => H+ [cytosol] + LacCer pool [cytosol] + UDP [cytosol]
   Genes: PIGZ

116. (No12)
   5.4616e-08 prot_Q9H1C3 [extracellular] + pmet_HMR_0926 [cytosol] => H+ [cytosol] + LacCer pool [cytosol] + UDP [cytosol]
   Genes: GLT8D2

117. (No13)
   7.716e-05 prot_O60513 [extracellular] + pmet_HMR_0926 [cytosol] => H+ [cytosol] + LacCer pool [cytosol] + UDP [cytosol]
   Genes: B4GALT4

118. (No14)
   0.024172 prot_P46977 [extracellular] + pmet_HMR_0926 [cytosol] => H+ [cytosol] + LacCer pool [cytosol] + UDP [cytosol]
   Genes: STT3A

119. (No15)
   5.4616e-08 prot_Q9NYU2 [extracellular] + pmet_HMR_0926 [cytosol] => H+ [cytosol] + LacCer pool [cytosol] + UDP [cytosol]
   Genes: UGGT1

120. (No16)
   5.4616e-08 prot_Q6L9W6 [extracellular] + pmet_HMR_0926 [cytosol] => H+ [cytosol] + LacCer pool [cytosol] + UDP [cytosol]
   Genes: B4GALNT3

121. (No17)
   5.4616e-08 prot_Q9H3S5 [extracellular] + pmet_HMR_0926 [cytosol] => H+ [cytosol] + LacCer pool [cytosol] + UDP [cytosol]
   Genes: PIGM

122. (No18)
   0.00011201 prot_O15294 [extracellular] + pmet_HMR_0926 [cytosol] => H+ [cytosol] + LacCer pool [cytosol] + UDP [cytosol]
   Genes: OGT

123. (No19)
   5.4616e-08 prot_Q8N5D6 [extracellular] + pmet_HMR_0926 [cytosol] => H+ [cytosol] + LacCer pool [cytosol] + UDP [cytosol]
   Genes: GBGT1

124. (No20)
   5.4616e-08 prot_Q8NFL0 [extracellular] + pmet_HMR_0926 [cytosol] => H+ [cytosol] + LacCer pool [cytosol] + UDP [cytosol]
   Genes: B3GNT7

125. (No21)
   5.4616e-08 prot_O43286 [extracellular] + pmet_HMR_0926 [cytosol] => H+ [cytosol] + LacCer pool [cytosol] + UDP [cytosol]
   Genes: B4GALT5

126. (No22)
   5.4616e-08 prot_O60512 [extracellular] + pmet_HMR_0926 [cytosol] => H+ [cytosol] + LacCer pool [cytosol] + UDP [cytosol]
   Genes: B4GALT3

127. (No23)
   5.4616e-08 prot_Q8NCR0 [extracellular] + pmet_HMR_0926 [cytosol] => H+ [cytosol] + LacCer pool [cytosol] + UDP [cytosol]
   Genes: B3GALNT2

128. (No24)
   0.0076523 prot_Q8NBL1 [extracellular] + pmet_HMR_0926 [cytosol] => H+ [cytosol] + LacCer pool [cytosol] + UDP [cytosol]
   Genes: POGLUT1

129. (No25)
   0.024172 prot_Q8TCJ2 [extracellular] + pmet_HMR_0926 [cytosol] => H+ [cytosol] + LacCer pool [cytosol] + UDP [cytosol]
   Genes: STT3B

130. (No26)
   1.3774e-06 prot_Q3V5L5 [extracellular] + pmet_HMR_0926 [cytosol] => H+ [cytosol] + LacCer pool [cytosol] + UDP [cytosol]
   Genes: MGAT5B

131. (No27)
   0.0015694 prot_Q9NY97 [extracellular] + pmet_HMR_0926 [cytosol] => H+ [cytosol] + LacCer pool [cytosol] + UDP [cytosol]
   Genes: B3GNT2

132. (No28)
   5.4616e-08 prot_Q9Y5Z6 [extracellular] + pmet_HMR_0926 [cytosol] => H+ [cytosol] + LacCer pool [cytosol] + UDP [cytosol]
   Genes: B3GALT1

133. (No29)
   5.4616e-08 prot_Q6P4F1 [extracellular] + pmet_HMR_0926 [cytosol] => H+ [cytosol] + LacCer pool [cytosol] + UDP [cytosol]
   Genes: POFUT3

134. (No30)
   5.4616e-08 prot_Q67FW5 [extracellular] + pmet_HMR_0926 [cytosol] => H+ [cytosol] + LacCer pool [cytosol] + UDP [cytosol]
   Genes: QTGAL

135. (No31)
   0.0015694 prot_Q9C0J1 [extracellular] + pmet_HMR_0926 [cytosol] => H+ [cytosol] + LacCer pool [cytosol] + UDP [cytosol]
   Genes: B3GNT4

136. (No32)
   5.4616e-08 prot_Q9BYG0 [extracellular] + pmet_HMR_0926 [cytosol] => H+ [cytosol] + LacCer pool [cytosol] + UDP [cytosol]
   Genes: B3GNT5

137. (No33)
   5.4616e-08 prot_Q7Z7M8 [extracellular] + pmet_HMR_0926 [cytosol] => H+ [cytosol] + LacCer pool [cytosol] + UDP [cytosol]
   Genes: B3GNT8

138. (No34)
   5.4616e-08 prot_Q6Y288 [extracellular] + pmet_HMR_0926 [cytosol] => H+ [cytosol] + LacCer pool [cytosol] + UDP [cytosol]
   Genes: B3GLCT

139. (No35)
   5.4616e-08 prot_Q495W5 [extracellular] + pmet_HMR_0926 [cytosol] => H+ [cytosol] + LacCer pool [cytosol] + UDP [cytosol]
   Genes: POFUT4

140. (No36)
   5.4616e-08 prot_Q6UX72 [extracellular] + pmet_HMR_0926 [cytosol] => H+ [cytosol] + LacCer pool [cytosol] + UDP [cytosol]
   Genes: B3GNT9

141. (arm)
   H2O + sulfatide => pmet_HMR_0790  (lysosome)
   Genes: ARSD or ARSA or ARSL

142. (No1)
   1.6534e-05 prot_P51689 [extracellular] + pmet_HMR_0790 [lysosome] => D-galactosyl-N-acylsphingosine [lysosome] + H+ [lysosome] + sulfate [lysosome]
   Genes: ARSD

143. (No1)
   D-galactosyl-N-acylsphingosine [lysosome] + PAPS [lysosome] + 0.0002572 prot_Q99999 [extracellular] => H+ [lysosome] + PAP [lysosome] + sulfatide [lysosome]
   Genes: GAL3ST1

144. (No1)
   D-galactosyl-N-acylsphingosine [lysosome] + H2O [lysosome] + 0.00018275 prot_P54803 [extracellular] => ceramide pool [lysosome] + glucose [lysosome]
   Genes: GALC

145. (No2)
   1.6534e-05 prot_P15289 [extracellular] + pmet_HMR_0790 [lysosome] => D-galactosyl-N-acylsphingosine [lysosome] + H+ [lysosome] + sulfate [lysosome]
   Genes: ARSA

146. (No3)
   1.6534e-05 prot_P51690 [extracellular] + pmet_HMR_0790 [lysosome] => D-galactosyl-N-acylsphingosine [lysosome] + H+ [lysosome] + sulfate [lysosome]
   Genes: ARSL

Genes: GM2A, GBA1, SAPCD1, ARSD, ARSA, ARSL, GAL3ST1, GALC, STS, SMPD2, SMPD4, SMPD1, HEXB, HEXD, HEXA, NEU3, NEU1, LCT, GLB1L, GLB1, TMPPE, UGT8, GLT8D1, B4GALT7, PIGV, PIGB, POMGNT1, B4GALT1, UGGT2, GALNT7, B4GALT2, B4GALT6, PIGZ, GLT8D2, B4GALT4, STT3A, UGGT1, B4GALNT3, PIGM, OGT, GBGT1, B3GNT7, B4GALT5, B4GALT3, B3GALNT2, POGLUT1, STT3B, MGAT5B, B3GNT2, B3GALT1, POFUT3, QTGAL, B3GNT4, B3GNT5, B3GNT8, B3GLCT, POFUT4, B3GNT9

Subsystem: Glycosphingolipid metabolism